Path2Models BMID000000141829: Lipopolysaccharide biosynthesis
Organism: Proteus mirabilis (strain HI4320)
20 reactions and 28 genes.
The model assigns no subsystems; reactions are grouped by the KEGG pathway of their KEGG reaction, so a group may be only a fragment of its pathway. Arrows are two-way because the pipeline did not curate directions.

reaction | equation | compartment | EC | gene rule | PMID
MNXR4759_i: D-glycero-beta-D-manno-heptose-7-phosphate aldose-ketose-isomerase | sedoheptulose 7-phosphate(2-) <-> D-glycero-beta-D-manno-heptose 7-phosphate | intracellular | 5.3.1.28 | lpcA [PMI0349] | -
MNXR2785_i: ATP:D-glycero-beta-D-manno-heptose 7-phosphate 1-phosphotransferase | H(+) + D-glycero-beta-D-manno-heptose 1,7-bisphosphate + ADP <-> D-glycero-beta-D-manno-heptose 7-phosphate + ATP | intracellular | 2.7.1.167 | hldE [PMI2358] | -
MNXR2786_i: D-glycero-beta-D-manno-heptose 1,7-bisphosphate 7-phosphohydrolase | D-glycero-beta-D-manno-heptose 1,7-bisphosphate + H2O <-> D-glycero-beta-D-manno-heptose 1-phosphate + phosphate | intracellular | 3.1.3.82 | gmhB [PMI2258] or MetaCyc_GJIW_2300_MONOMER | -
MNXR55602_i: ATP:D-glycero-beta-D-manno-heptose 1-phosphate adenylyltransferase | H(+) + D-glycero-beta-D-manno-heptose 1-phosphate + ATP <-> diphosphate(3-) + ADP-D-glycero-D-manno-heptose(2-) | intracellular | 2.7.7.70 | hldE [PMI2358] or MetaCyc_GJIW_2406_MONOMER | -
MNXR55011_i: ADP-D-glycero-D-manno-heptose 6-epimerase | ADP-D-glycero-D-manno-heptose(2-) <-> ADP-L-glycero-beta-D-manno-heptose | intracellular | 5.1.3.20 | rfaD [PMI3176] or MetaCyc_GJIW_3233_MONOMER | -
MNXR3174_i: CTP:3-deoxy-D-manno-octulosonate cytidylyltransferase | H(+) + diphosphate(3-) + CMP-3-deoxy-D-manno-octulosonate <-> CTP(3-) + 3-deoxy-D-manno-octulosonate | intracellular | 2.7.7.38 | kdsB [PMI0722] or MetaCyc_GJIW_735_MONOMER | -
MNXR3175_i: 3-Deoxy-D-manno-octulosonate-8-phosphate 8-phosphohydrolase | phosphate + 3-deoxy-D-manno-octulosonate <-> 8-phosphonato-3-deoxy-D-manno-oct-2-ulosonate(3-) + H2O | intracellular | 3.1.3.45 | kdsC [PMI3652] or MetaCyc_GJIW_3740_MONOMER | -
MNXR3176_i: phosphoenolpyruvate:D-arabinose-5-phosphate C-(1-carboxyvinyl)transferase (phosphate-hydrolysing, 2-carboxy-2-oxoethyl-forming) | D-arabinose 5-phosphate + H2O + phosphoenolpyruvate <-> 8-phosphonato-3-deoxy-D-manno-oct-2-ulosonate(3-) + phosphate | intracellular | 2.5.1.55, 4.1.2.16 | kdsA [PMI1090] or MetaCyc_GJIW_1099_MONOMER | -
MNXR26675_i: R05075 | holo-[acyl-carrier protein] + Kdo2-lipid A(6-) <-> (KDO)2-(lauroyl)-lipid IVA + myristoyl-[acyl-carrier protein] | intracellular | 2.3.1.- | lpxM [PMI1154] | -
MNXR37169_i: R05146 | (KDO)2-(lauroyl)-lipid IVA + holo-[acyl-carrier protein] <-> a dodecanoyl-[acp] + (KDO)2-lipid IVA | intracellular | 2.3.1.- | PMI_RS08250 [PMI1686] or MetaCyc_GJIW_1710_MONOMER | -
MNXR3620_i: CMP-3-deoxy-D-manno-oct-2-ulosonate:(KDO)-lipid IVA 3-deoxy-D-manno-oct-2-ulosonate transferase | H(+) + CMP + (KDO)2-lipid IVA <-> (KDO)-lipid IVA + CMP-3-deoxy-D-manno-octulosonate | intracellular | 2.4.99.13 | waaA [PMI3167] or MetaCyc_GJIW_3224_MONOMER | -
MNXR3619_i: CMP-3-deoxy-D-manno-oct-2-ulosonate:lipid IVA 3-deoxy-D-manno-oct-2-ulosonate transferase | H(+) + (KDO)-lipid IVA + CMP <-> lipid IVA(4-) + CMP-3-deoxy-D-manno-octulosonate | intracellular | 2.4.99.12 | waaA [PMI3167] or MetaCyc_GJIW_3224_MONOMER | -
MNXR5010_i: ATP:2,3,2',3'-tetrakis(3-hydroxytetradecanoyl)-D-glucosaminyl-beta-D-1,6-glucosaminyl-alpha-phosphate 4-O'-phosphotransferase | H(+) + lipid IVA(4-) + ADP <-> lipid A disaccharide + ATP | intracellular | 2.7.1.130 | lpxK [PMI0719] or MetaCyc_GJIW_732_MONOMER | -
MNXR55674_i: UDP-2,3-bis(3-hydroxytetradecanoyl)glucosamine:2,3-bis-(3-hydroxytetradecanoyl)-alpha-D-glucosaminyl-1-phosphate 2,3-bis(3-hydroxytetradecanoyl)-glucosaminyltransferase | H(+) + lipid A disaccharide + UDP <-> UDP-2,3-bis(3-hydroxytetradecanoyl)-D-glucosamine(2-) + lipid X(2-) | intracellular | 2.4.1.182 | lpxB [PMI2272] or MetaCyc_GJIW_2314_MONOMER | -
MNXR5314_i: UDP-2,3-bis[(3R)-3-hydroxymyristoyl]-alpha-D-glucosamine 2,3-bis[(3R)-3-hydroxymyristoyl]-beta-D-glucosaminyl 1-phosphate phosphohydrolase | 2 H(+) + lipid X(2-) + UMP(2-) <-> UDP-2,3-bis(3-hydroxytetradecanoyl)-D-glucosamine(2-) + H2O | intracellular | 3.6.1.54 | PMI_RS10645 [PMI2160] or MetaCyc_GJIW_2198_MONOMER | -
MNXR36061_i: (3R)-3-hydroxymyristoyl-[acyl-carrier protein]:UDP-3-O-[(3R)-3-hydroxymyristoyl]-alpha-D-glucosamine N-acetyltransferase | UDP-2,3-bis(3-hydroxytetradecanoyl)-D-glucosamine(2-) + holo-[acyl-carrier protein] <-> (3R)-3-Hydroxytetradecanoyl-[acyl-carrier protein] + UDP-3-O-[(3R)-3-hydroxytetradecanoyl]-D-glucosamine(1-) | intracellular | 2.3.1.191 | lpxD [PMI2275] | -
MNXR36064_i: (R)-3-Hydroxytetradecanoly-[acyl-carrier-protein]:UDP-N-acetyl-glucosamine 3-O-(3-hydroxytetradecanoyl)transferase | UDP-3-O-[(3R)-3-hydroxytetradecanoyl]-N-acetyl-alpha-D-glucosamine + holo-[acyl-carrier protein] <-> (3R)-3-Hydroxytetradecanoyl-[acyl-carrier protein] + UDP-N-acetyl-alpha-D-glucosamine(2-) | intracellular | 2.3.1.129 | lpxA [PMI2273] | -
MNXR56025_i: UDP-3-O-[(3R)-3-hydroxymyristoyl]-N-acetylglucosamine amidohydrolase | H2O + UDP-3-O-[(3R)-3-hydroxytetradecanoyl]-N-acetyl-alpha-D-glucosamine <-> UDP-3-O-[(3R)-3-hydroxytetradecanoyl]-D-glucosamine(1-) + acetate | intracellular | 3.5.1.108 | lpxC [PMI2064] or MetaCyc_GJIW_2100_MONOMER | -
MNXR9056_i: D-glycero-alpha-D-manno-heptose 1,7-bisphosphate 7-phosphohydrolase | H2O + D-glycero-alpha-D-manno-heptose 1,7-bisphosphate <-> D-glycero-alpha-D-manno-heptose 1-phosphate + phosphate | intracellular | 3.1.3.83 | gmhB [PMI2258] | -
MNXR19003_i: D-glycero-alpha-D-manno-heptose 7-phosphate aldose-ketose-isomerase | sedoheptulose 7-phosphate(2-) <-> D-glycero-alpha-D-manno-heptose 7-phosphate | intracellular | 5.3.1.28 | lpcA [PMI0349] | -

Genes: kdsB, MetaCyc_GJIW_735_MONOMER, kdsC, MetaCyc_GJIW_3740_MONOMER, lpxK, MetaCyc_GJIW_732_MONOMER, lpxB, MetaCyc_GJIW_2314_MONOMER, lpcA, gmhB, MetaCyc_GJIW_2300_MONOMER, hldE, MetaCyc_GJIW_2406_MONOMER, PMI_RS08250, MetaCyc_GJIW_1710_MONOMER, lpxM, waaA, MetaCyc_GJIW_3224_MONOMER, rfaD, MetaCyc_GJIW_3233_MONOMER, PMI_RS10645, MetaCyc_GJIW_2198_MONOMER, kdsA, MetaCyc_GJIW_1099_MONOMER, lpxD, lpxC, MetaCyc_GJIW_2100_MONOMER, lpxA